1496.6003.PATRIC.KEGGprot.bhi (csbl/cdifficile_diet_interactions): Valine, leucine and isoleucine degradation
Organism: an organism or community that the file does not name
6 reactions and 3 genes.
The model file names no subsystems; reactions are grouped by the subsystem or pathway that their identifiers have in BiGG, VMH, KEGG or MetaCyc, so a group may be only a fragment of its pathway.
Gene identifiers with a prefix, such as psyt:DSAG12_01122, appear to be sequence matches in KEGG and can belong to other species.

- Isovaleryl-CoA + FAD ⇌ Dimethylacryloyl-CoA + FADH2 in the cytosol. Isovaleryl-Coa Dehydrogenase (EC 1.3.8.4, 1.3.99.10, 1.3.99.3), encoded by psyt:DSAG12_01122.
- 3-Oxo-2-methylpropanoate + H2O + NAD ⇌ Methylmalonate + NADH + 2 H+ in the cytosol. (S)-Methylmalonate semialdehyde:NAD+ oxidoreductase (EC 1.2.1.3), encoded by cdf:CD630_22060.
- 4MOP + TPP + H+ ⇌ 3-Methyl-1-hydroxybutyl-TPP + CO2 in the cytosol. 3-methyl-2-oxobutanoate dehydrogenase, 4-Methyl-2-oxopentanoate transforming (EC 1.2.4.4), encoded by vbs:EGM51_15505.
- TPP + H+ + 3MOP ⇌ 2-Methyl-1-hydroxybutyl-TPP + CO2 in the cytosol. 3-methyl-2-oxobutanoate dehydrogenase, 3-Methyl-2-oxopentanoate transforming (EC 1.2.4.4), encoded by vbs:EGM51_15505.
- 2-Methyl-1-hydroxypropyl-TPP + Lipoamide ⇌ TPP + S-(2-Methylpropionyl)-dihydrolipoamide in the cytosol. 3-methyl-2-oxobutanoate dehydrogenase, 2-Methyl-1-hydroxypropyl-ThPP transforming (EC 1.2.4.4), encoded by vbs:EGM51_15505.
- TPP + H+ + 3-Methyl-2-oxobutanoate ⇌ CO2 + 2-Methyl-1-hydroxypropyl-TPP in the cytosol. 3-methyl-2-oxobutanoate dehydrogenase (EC 1.2.4.4), encoded by vbs:EGM51_15505.